One subsystem of SRR9274983.asm1 (Gibbons-Lab/2021_microbiome_course_data), a genome-scale metabolic model of an organism or community that the file does not name: 4 reactions and 3 genes.
The model file names no subsystems; reactions are grouped by the subsystem or pathway that their identifiers have in BiGG, VMH, KEGG or MetaCyc, so a group may be only a fragment of its pathway.

1. Dehydroglycine Hydratase
   Dehydroglycine + H2O + H+ → Glyoxylate + Ammonium  (cytosol)
   Genes: none (spontaneous)

2. Glycolate dehydrogenase (NAD), EC 1.1.1.26, 1.1.1.29, 1.1.1.79
   Glyoxylate + H+ + NADH → Glycolate + NAD+  (cytosol)
   Genes: k141_105_8 or k141_149_39

3. Glycolate dehydrogenase (NADP), EC 1.1.1.79
   Glyoxylate + H+ + NADPH → Glycolate + NADP+  (cytosol)
   Genes: k141_105_8

4. Glycerate kinase, EC 2.7.1.31
   ATP + (R)-Glycerate → 3-Phospho-D-glycerate + ADP + H+  (cytosol)
   Genes: k141_55_18

Genes: k141_55_18, k141_105_8, k141_149_39

Subsystem: Glyoxylate Metabolism